One subsystem of AGORA 1.03 Kocuria rhizophila DC2201, a genome-scale metabolic model of Kocuria rhizophila DC2201: 12 reactions and 16 genes.

1. 3-deoxy-D-arabino-heptulosonate 7-phosphate synthetase, EC 2.5.1.54
   D-Erythrose 4-phosphate + H2O + Phosphoenolpyruvate -> 2-Dehydro-3-deoxy-D-arabino-heptonate 7-phosphate + phosphate  (cytosol)
   Genes: unknown genes and g.1142.peg.876

2. 3-dehydroquinate synthase, EC 4.2.3.4
   2-Dehydro-3-deoxy-D-arabino-heptonate 7-phosphate -> 3-Dehydroquinate + phosphate  (cytosol)
   Genes: g.1142.peg.923

3. 3-dehydroquinate dehydratase, irreversible, EC 4.2.1.10
   3-Dehydroquinate -> 3-Dehydroshikimate + H2O  (cytosol)
   Genes: g.1142.peg.1727

4. shikimate dehydrogenase, EC 1.1.1.25, 1.1.1.282
   3-Dehydroshikimate + H+ + NADPH <-> NADP+ + Shikimate  (cytosol)
   Genes: g.1142.peg.489

5. shikimate kinase, EC 2.7.1.71
   ATP + Shikimate -> ADP + H+ + Shikimate 5-phosphate  (cytosol)
   Genes: 378753.3.peg.1310

6. 3-phosphoshikimate 1-carboxyvinyltransferase, EC 2.5.1.19
   Phosphoenolpyruvate + Shikimate 5-phosphate <-> 5-O-(1-Carboxyvinyl)-3-phosphoshikimate + phosphate  (cytosol)
   Genes: 378753.3.peg.906

7. chorismate synthase, EC 4.2.3.5
   5-O-(1-Carboxyvinyl)-3-phosphoshikimate -> chorismate + phosphate  (cytosol)
   Genes: 378753.3.peg.1311

8. chorismate mutase, EC 5.4.99.5
   chorismate -> Prephenate  (cytosol)
   Genes: 378753.3.peg.848

9. L-arogenate:2-oxoglutarate aminotransferase
   L-Arogenate + Oxaloacetate <-> L-aspartate(1-) + Prephenate  (cytosol)
   Genes: 378753.3.peg.1007 or 378753.3.peg.1554 or 378753.3.peg.329 or 378753.3.peg.568

10. prephenate dehydratase, EC 4.2.1.51, 4.2.1.91
   H+ + Prephenate -> CO2 + H2O + keto-phenylpyruvate  (cytosol)
   Genes: 378753.3.peg.1932

11. Phenylalanine Transaminase, EC 2.6.1.1, 2.6.1.5, 2.6.1.57
   2-Oxoglutarate + L-phenylalanine <-> L-glutamate(1-) + keto-phenylpyruvate  (cytosol)
   Genes: 378753.5.peg.329 or 378753.5.peg.1569

12. Phenylacetate Coenzyme A Ligase, EC 6.2.1.30
   ATP + CoA + phenylacetate -> AMP + phenylacetyl-CoA(4-) + Diphosphate  (cytosol)
   Genes: g.1142.peg.1896

Genes: 378753.3.peg.848, 378753.3.peg.1311, g.1142.peg.876, g.1142.peg.923, g.1142.peg.1727, 378753.3.peg.1007, 378753.3.peg.1554, 378753.3.peg.329, 378753.3.peg.568, g.1142.peg.1896, 378753.5.peg.329, 378753.5.peg.1569, 378753.3.peg.1932, 378753.3.peg.906, g.1142.peg.489, 378753.3.peg.1310

Subsystem: Phenylalanine metabolism